Pathway: Metabolic pathways - Yersinia pseudotuberculosis EP2/+ (part 7 of 9)
KEGG pathway ypr01100
Organism: Yersinia pseudotuberculosis EP2/+ (Prokaryotes > Bacteria > Enterobacteria > Yersinia)
Genes are placed on KEGG's reference pathway by orthology. The organism may not use every step.

Further reactions:
  L-Phenylalanine <=> 2-Phenylacetamide. L-Phenylalanine + Oxygen <=> 2-Phenylacetamide + CO2 (R00698, EC 1.11.1.21). Catalysed by catalase-peroxidase: katG (BZ20_1247).
  L-Phenylalanine <=> Phenethylamine. L-Phenylalanine <=> Phenethylamine + CO2 (R00699, EC 4.1.1.28). Catalysed by aromatic-L-amino-acid/L-tryptophan decarboxylase: BZ20_754.
  4-Hydroxyphenylacetate <=> 3,4-Dihydroxyphenylacetate. 4-Hydroxyphenylacetate + Oxygen + NADH + H+ <=> 3,4-Dihydroxyphenylacetate + NAD+ + H2O (R02698, EC 1.14.14.9). Catalysed by 4-hydroxyphenylacetate 3-monooxygenase: hpaB (BZ20_330); flavin reductase (NADH): hpaC.
  Mandelonitrile <=> Prunasin. Prunasin + H2O <=> Mandelonitrile + D-Glucose (R02558, EC 3.2.1.21). Catalysed by beta-glucosidase: BZ20_2675, bglB (BZ20_973).
  Prunasin <=> Amygdalin. Prunasin + D-Glucose <=> Amygdalin + H2O (R02985, EC 3.2.1.21). Catalysed by beta-glucosidase: BZ20_2675, bglB.
  Quercetin <=> Isoquercitrin. Isoquercitrin + H2O <=> Quercetin + beta-D-Glucose (R13065, EC 3.2.1.21). Catalysed by beta-glucosidase: BZ20_2675, bglB.
  4-Coumaryl alcohol <=> p-Hydroxyphenyl lignin (R04007, EC 1.11.1.21). Catalysed by catalase-peroxidase: katG.
  Coniferyl alcohol <=> Guaiacyl lignin (R02596, EC 1.11.1.21). Catalysed by catalase-peroxidase: katG.
  Sinapyl alcohol <=> Syringyl lignin (R03919, EC 1.11.1.21). Catalysed by catalase-peroxidase: katG.
  Itaconate <=> Itaconyl-CoA. ATP + Itaconate + CoA <=> ADP + Orthophosphate + Itaconyl-CoA (R02404, EC 6.2.1.5). Catalysed by succinyl-CoA synthetase alpha subunit: sucD; succinyl-CoA synthetase beta subunit: sucC.
  Itaconate <=> Itaconyl-CoA. Succinyl-CoA + Itaconate <=> Succinate + Itaconyl-CoA (R02407, EC 2.8.3.-). Catalysed by itaconate CoA-transferase: BZ20_194.
  Glycerone phosphate <=> Methylglyoxal. Glycerone phosphate <=> Methylglyoxal + Orthophosphate (R01016, EC 4.2.3.3). Catalysed by methylglyoxal synthase: mgsA (BZ20_513).
  D-Ribulose 5-phosphate <=> D-Ribulose. ATP + D-Ribulose <=> ADP + D-Ribulose 5-phosphate (R01526, EC 2.7.1.16, 2.7.1.47). Catalysed by L-ribulokinase: araB (BZ20_4076); D-ribulokinase: fGGY (BZ20_2522).
  GTP <=> GMP. GTP + H2O <=> GMP + Diphosphate (R00426, EC 3.6.1.9). Catalysed by nucleoside triphosphate diphosphatase: mazG.
  GTP <=> Guanosine 3'-diphosphate 5'-triphosphate. ATP + GTP <=> AMP + Guanosine 3'-diphosphate 5'-triphosphate (R00429, EC 2.7.6.5). Catalysed by GTP pyrophosphokinase: relA (BZ20_1334); GTP diphosphokinase / guanosine-3',5'-bis(diphosphate) 3'-diphosphatase: spoT (BZ20_2086).
  Guanosine 3'-diphosphate 5'-triphosphate <=> Guanosine 3',5'-bis(diphosphate). Guanosine 3'-diphosphate 5'-triphosphate + H2O <=> Guanosine 3',5'-bis(diphosphate) + Orthophosphate (R03409, EC 3.6.1.11, 3.6.1.40). Catalysed by exopolyphosphatase / guanosine-5'-triphosphate,3'-diphosphate pyrophosphatase: BZ20_1961, BZ20_3404.
  Guanosine 3',5'-bis(diphosphate) <=> GDP. Guanosine 3',5'-bis(diphosphate) + H2O <=> GDP + Diphosphate (R00336, EC 3.1.7.2). Catalysed by GTP diphosphokinase / guanosine-3',5'-bis(diphosphate) 3'-diphosphatase: spoT.
  GDP <=> GTP. GTP + Pyruvate <=> GDP + Phosphoenolpyruvate (R00430, EC 2.7.1.40). Catalysed by pyruvate kinase: pyk.
  GTP <=> 3',5'-Cyclic GMP. GTP <=> 3',5'-Cyclic GMP + Diphosphate (R00434, EC 4.6.1.1). Catalysed by adenylate cyclase, class 1: BZ20_1936; adenylate cyclase, class 2: cyaB (BZ20_769).
  3',5'-Cyclic GMP <=> GMP. 3',5'-Cyclic GMP + H2O <=> GMP (R01234, EC 3.1.4.17). Catalysed by 3',5'-cyclic-nucleotide phosphodiesterase: BZ20_3260.
  GMP <=> Guanosine. ATP + Guanosine <=> ADP + GMP (R01228, EC 2.7.1.73). Catalysed by inosine kinase: gsk (BZ20_1029).
  Guanine <=> GMP. GMP + Diphosphate <=> Guanine + 5-Phospho-alpha-D-ribose 1-diphosphate (R01229, EC 2.4.2.22, 2.4.2.8). Catalysed by hypoxanthine phosphoribosyltransferase: hpt (BZ20_1362); xanthine phosphoribosyltransferase: gpt (BZ20_1145).
  Xanthine <=> Xanthosine 5'-phosphate. Xanthosine 5'-phosphate + Diphosphate <=> Xanthine + 5-Phospho-alpha-D-ribose 1-diphosphate (R02142, EC 2.4.2.22, 2.4.2.8). Catalysed by hypoxanthine phosphoribosyltransferase: hpt; xanthine phosphoribosyltransferase: gpt.
  Xanthosine 5'-phosphate <=> Xanthosine. Xanthosine 5'-phosphate + H2O <=> Xanthosine + Orthophosphate (R02719, EC 3.1.3.5). Catalysed by 5'-nucleotidase: BZ20_905; 5'/3'-nucleotidase: surE; 5'-nucleotidase / UDP-sugar diphosphatase: BZ20_1026.
  Xanthosine <=> Xanthine. Xanthosine + Orthophosphate <=> Xanthine + alpha-D-Ribose 1-phosphate (R02297, EC 2.4.2.1). Catalysed by purine-nucleoside phosphorylase: xapA; purine-nucleoside phosphorylase: deoD; purine/pyrimidine-nucleoside phosphorylase: BZ20_1134.
  dGTP <=> dGMP. dGTP + H2O <=> dGMP + Diphosphate (R01855, EC 3.6.1.-). Catalysed by XTP/dITP diphosphohydrolase: rdgB (BZ20_2979).
  dGTP <=> Deoxyguanosine. dGTP + H2O <=> Deoxyguanosine + Triphosphate (R01856, EC 3.1.5.1). Catalysed by dGTPase: dgt (BZ20_1337).
  Deoxyguanosine <=> dGMP. dGMP + H2O <=> Deoxyguanosine + Orthophosphate (R01968, EC 3.1.3.5, 3.1.3.89). Catalysed by 5'-nucleotidase: BZ20_905; 5'/3'-nucleotidase: surE; 5'-deoxynucleotidase: BZ20_3619; 5'-nucleotidase / UDP-sugar diphosphatase: BZ20_1026.
  Deoxyguanosine <=> Guanine. Deoxyguanosine + Orthophosphate <=> Guanine + 2-Deoxy-D-ribose 1-phosphate (R01969, EC 2.4.2.1). Catalysed by purine-nucleoside phosphorylase: xapA; purine-nucleoside phosphorylase: deoD.
  GTP <=> dGTP. GTP + Formate <=> dGTP + CO2 + H2O (R11633, EC 1.1.98.6). Catalysed by ribonucleoside-triphosphate reductase (formate): nrdD (BZ20_1587).
  Dihydrofolate <=> Folate. Dihydrofolate + NAD+ <=> Folate + NADH + H+ (R02235, EC 1.5.1.3). Catalysed by dihydrofolate reductase: folA.
  Folate <=> Tetrahydrofolate. Tetrahydrofolate + 2 NAD+ <=> Folate + 2 NADH + 2 H+ (R00937, EC 1.5.1.3). Catalysed by dihydrofolate reductase: folA.
  Tetrahydrofolate <=> 10-Formyltetrahydrofolate. 10-Formyltetrahydrofolate + H2O <=> Formate + Tetrahydrofolate (R00944, EC 3.5.1.10). Catalysed by formyltetrahydrofolate deformylase: purU (BZ20_12).
  Folinic acid <=> 5,10-Methenyltetrahydrofolate. ATP + Folinic acid + H+ <=> ADP + Orthophosphate + 5,10-Methenyltetrahydrofolate (R02301, EC 6.3.3.2). Catalysed by 5-formyltetrahydrofolate cyclo-ligase: BZ20_3008.
  Tetrahydrofolate <=> 10-Formyltetrahydrofolate. L-Methionyl-tRNA + 10-Formyltetrahydrofolate <=> Tetrahydrofolate + N-Formylmethionyl-tRNA (R03940, EC 2.1.2.9). Catalysed by methionyl-tRNA formyltransferase: fmt (BZ20_2429).
  Tetrahydrofolate <=> 5,10-Methenyltetrahydrofolate. 5'-Phosphoribosylglycinamide + 5,10-Methenyltetrahydrofolate + H2O <=> 5'-Phosphoribosyl-N-formylglycinamide + Tetrahydrofolate (R04326, EC 2.1.2.2). Catalysed by phosphoribosylglycinamide formyltransferase 1: purN.
  Folate <=> Tetrahydrofolate. Tetrahydrofolate + 2 NADP+ <=> Folate + 2 NADPH + 2 H+ (R00940, EC 1.5.1.3). Catalysed by dihydrofolate reductase: folA.
  Dihydrofolate <=> Folate. Dihydrofolate + NADP+ <=> Folate + NADPH + H+ (R02236, EC 1.5.1.3). Catalysed by dihydrofolate reductase: folA.
  Thiosulfate <=> Sulfite. Thiosulfate + Cyanide ion <=> Sulfite + Thiocyanate (R01931, EC 2.8.1.1). Catalysed by thiosulfate/3-mercaptopyruvate sulfurtransferase: BZ20_753; thiosulfate sulfurtransferase: glpE (BZ20_2317).
  P1,P4-Bis(5'-adenosyl)tetraphosphate <=> ADP. P1,P4-Bis(5'-adenosyl)tetraphosphate + H2O <=> 2 ADP (R00125, EC 3.6.1.41). Catalysed by bis(5'-nucleosyl)-tetraphosphatase (symmetrical): apaH (BZ20_1464).
  AMP <=> Adenine. AMP + H2O <=> Adenine + D-Ribose 5-phosphate (R00182, EC 3.2.2.4). Catalysed by AMP nucleosidase: amn (BZ20_4039); pyrimidine/purine-5'-nucleotide nucleosidase: BZ20_3152.
  Adenosine <=> Adenine. Adenosine + Orthophosphate <=> Adenine + alpha-D-Ribose 1-phosphate (R01561, EC 2.4.2.1). Catalysed by purine-nucleoside phosphorylase: xapA; purine-nucleoside phosphorylase: deoD; purine-nucleoside/S-methyl-5'-thioadenosine phosphorylase / adenosine deaminase: BZ20_1204; purine/pyrimidine-nucleoside phosphorylase: BZ20_1134.
  AMP <=> Adenine. AMP + Diphosphate <=> Adenine + 5-Phospho-alpha-D-ribose 1-diphosphate (R00190, EC 2.4.2.7). Catalysed by adenine phosphoribosyltransferase: apt (BZ20_1055), BZ20_2234.
  ATP <=> AMP. ATP + H2O <=> AMP + Diphosphate (R00087, EC 3.6.1.9). Catalysed by nucleoside triphosphate diphosphatase: mazG.
  ATP <=> 3',5'-Cyclic AMP. ATP <=> 3',5'-Cyclic AMP + Diphosphate (R00089, EC 4.6.1.1). Catalysed by adenylate cyclase, class 1: BZ20_1936; adenylate cyclase, class 2: cyaB.
  3',5'-Cyclic AMP <=> AMP. 3',5'-Cyclic AMP + H2O <=> AMP (R00191, EC 3.1.4.17, 3.1.4.53). Catalysed by 3',5'-cyclic-nucleotide phosphodiesterase: BZ20_3260; 3',5'-cyclic-AMP phosphodiesterase: BZ20_2727.
  dATP <=> dADP. dATP + Pyruvate <=> dADP + Phosphoenolpyruvate (R01138, EC 2.7.1.40). Catalysed by pyruvate kinase: pyk.
  dADP <=> dAMP. ATP + dAMP <=> ADP + dADP (R01547, EC 2.7.4.3). Catalysed by adenylate kinase: adk.
  dAMP <=> Deoxyadenosine. dAMP + H2O <=> Deoxyadenosine + Orthophosphate (R02088, EC 3.1.3.5, 3.1.3.89). Catalysed by 5'-nucleotidase: BZ20_905; 5'/3'-nucleotidase: surE; 5'-deoxynucleotidase: BZ20_3619; 5'-nucleotidase / UDP-sugar diphosphatase: BZ20_1026.
  Deoxyadenosine <=> Adenine. Deoxyadenosine + Orthophosphate <=> Adenine + 2-Deoxy-D-ribose 1-phosphate (R02557, EC 2.4.2.1). Catalysed by purine-nucleoside phosphorylase: xapA; purine-nucleoside phosphorylase: deoD.
  ATP <=> dATP. ATP + Formate <=> dATP + CO2 + H2O (R11634, EC 1.1.98.6). Catalysed by ribonucleoside-triphosphate reductase (formate): nrdD.
  Methanesulfonic acid <=> Sulfite. Methanesulfonic acid + Reduced FMN + Oxygen <=> FMN + Sulfite + H2O + Formaldehyde (R10206, EC 1.14.14.34, 1.14.14.5). Catalysed by FMN reductase: ssuE (BZ20_2508); alkanesulfonate monooxygenase: ssuD (BZ20_2510).
  Dimethyl sulfide <=> Dimethyl sulfoxide. Dimethyl sulfide + Menaquinone + H2O <=> Dimethyl sulfoxide + Menaquinol (R09501, EC 1.8.5.3). Catalysed by anaerobic dimethyl sulfoxide reductase subunit A: dmsA (BZ20_1253), BZ20_3520; anaerobic dimethyl sulfoxide reductase subunit B: dmsB (BZ20_1252), dmsB (BZ20_3519); anaerobic dimethyl sulfoxide reductase subunit C: BZ20_1251, BZ20_3518.
  L-Methionine <=> L-Methionine S-oxide. L-Methionine + Thioredoxin disulfide + H2O <=> L-Methionine S-oxide + Thioredoxin (R02025, EC 1.8.4.14). Catalysed by L-methionine (R)-S-oxide reductase: yebR (BZ20_3827).
  Cob(I)yrinate a,c diamide <=> Adenosyl cobyrinate a,c diamide. Cob(I)yrinate a,c diamide + ATP <=> Adenosyl cobyrinate a,c diamide + Triphosphate (R05220, EC 2.5.1.17). Catalysed by cob(I)alamin adenosyltransferase: cobO.
  1-(5'-Phosphoribosyl)-5-amino-4-imidazolecarboxamide <=> 5-Amino-4-imidazolecarboxyamide. 1-(5'-Phosphoribosyl)-5-amino-4-imidazolecarboxamide + Diphosphate <=> 5-Amino-4-imidazolecarboxyamide + 5-Phospho-alpha-D-ribose 1-diphosphate (R04378, EC 2.4.2.7). Catalysed by adenine phosphoribosyltransferase: apt, BZ20_2234.
  IMP <=> Inosine. ATP + Inosine <=> ADP + IMP (R01131, EC 2.7.1.73). Catalysed by inosine kinase: gsk.
  Hypoxanthine <=> Deoxyinosine. Deoxyinosine + Orthophosphate <=> Hypoxanthine + 2-Deoxy-D-ribose 1-phosphate (R02748, EC 2.4.2.1). Catalysed by purine-nucleoside phosphorylase: xapA; purine-nucleoside phosphorylase: deoD.
  IMP <=> Hypoxanthine. IMP + Diphosphate <=> Hypoxanthine + 5-Phospho-alpha-D-ribose 1-diphosphate (R01132, EC 2.4.2.8). Catalysed by hypoxanthine phosphoribosyltransferase: hpt.
  IMP <=> GMP. IMP + Ammonia + NADP+ <=> GMP + NADPH + H+ (R01134, EC 1.7.1.7). Catalysed by GMP reductase: guaC (BZ20_1394).
  Dimethylallyl diphosphate <=> tRNA containing 6-isopentenyladenosine. Dimethylallyl diphosphate + tRNA adenine <=> Diphosphate + tRNA containing 6-isopentenyladenosine (R01122, EC 2.5.1.75). Catalysed by tRNA dimethylallyltransferase: miaA (BZ20_1683).
  3-Methyl-2-oxobutanoic acid <=> L-Valine. L-Valine + Pyruvate <=> 3-Methyl-2-oxobutanoic acid + L-Alanine (R01215, EC 2.6.1.66). Catalysed by valine--pyruvate aminotransferase: BZ20_2172; alanine-synthesizing transaminase: BZ20_3620.
  2-Oxobutanoate <=> Propanoyl-CoA. 2-Oxobutanoate + CoA <=> Propanoyl-CoA + Formate (R06987, EC 2.3.1.54). Catalysed by formate C-acetyltransferase: pflB.
  alpha-D-Glucose <=> D-Fructose (R00878, EC 5.3.1.5). Catalysed by xylose isomerase: xylA (BZ20_2213).
  D-Fructose <=> D-Fructose 6-phosphate. ATP + D-Fructose <=> ADP + D-Fructose 6-phosphate (R00760, EC 2.7.1.4). Catalysed by fructokinase: BZ20_1132.
  D-Fructose 1-phosphate <=> Glycerone phosphate. D-Fructose 1-phosphate <=> Glycerone phosphate + D-Glyceraldehyde (R02568, EC 4.1.2.13). Catalysed by fructose-bisphosphate aldolase, class II: BZ20_2290, fbaA.
  D-Fructose 1-phosphate <=> D-Fructose 1,6-bisphosphate. ATP + D-Fructose 1-phosphate <=> ADP + D-Fructose 1,6-bisphosphate (R13203, EC 2.7.1.56). Catalysed by 1-phosphofructokinase: pfkB (BZ20_651).
  D-Mannose <=> D-Mannose 6-phosphate. Protein N(pi)-phospho-L-histidine + D-Mannose <=> Protein histidine + D-Mannose 6-phosphate (R02630, EC 2.7.1.191). Catalysed by mannose PTS system EIIAB component: manX (BZ20_341); mannose PTS system EIIC component: BZ20_342; mannose PTS system EIID component: BZ20_343.
  D-Fructose <=> D-Fructose 1-phosphate. Protein N(pi)-phospho-L-histidine + D-Fructose <=> Protein histidine + D-Fructose 1-phosphate (R03232, EC 2.7.1.202). Catalysed by fructose PTS system EIIBC or EIIC component: BZ20_650.
  alpha-D-Glucose <=> beta-D-Glucose (R01602, EC 5.1.3.3). Catalysed by aldose 1-epimerase: galM.
  beta-D-Glucose <=> beta-D-Glucose 6-phosphate. ATP + beta-D-Glucose <=> ADP + beta-D-Glucose 6-phosphate (R01600, EC 2.7.1.2). Catalysed by glucokinase: glk.
  alpha-D-Glucose 6-phosphate <=> alpha-D-Glucose. Protein N(pi)-phospho-L-histidine + D-Glucose <=> Protein histidine + alpha-D-Glucose 6-phosphate (R02738, EC 2.7.1.199). Catalysed by sugar PTS system EIIA component: crr (BZ20_3484); glucose PTS system EIICB or EIICBA component: ptsG (BZ20_3745).
  CTP <=> CMP. CTP + H2O <=> CMP + Diphosphate (R00515, EC 3.6.1.65, 3.6.1.9, 3.6.1.-). Catalysed by nucleoside triphosphate diphosphatase: mazG; nucleoside triphosphate pyrophosphatase: maf (BZ20_2553); (d)CTP diphosphatase: nudG (BZ20_17).
  CMP <=> Cytosine. CMP + H2O <=> Cytosine + D-Ribose 5-phosphate (R00510, EC 3.2.2.10). Catalysed by pyrimidine/purine-5'-nucleotide nucleosidase: BZ20_3152.
  CMP <=> Cytidine. CMP + H2O <=> Cytidine + Orthophosphate (R00511, EC 3.1.3.5, 3.1.3.-). Catalysed by 5'-nucleotidase: BZ20_905; 5'/3'-nucleotidase: surE; pyrimidine 5'-nucleotidase: BZ20_4032; 5'-nucleotidase / UDP-sugar diphosphatase: BZ20_1026.
  Cytidine <=> Uridine. Cytidine + H2O <=> Uridine + Ammonia (R01878, EC 3.5.4.5). Catalysed by cytidine deaminase: cdd (BZ20_437).
  Uracil <=> Cytosine. Cytosine + H2O <=> Uracil + Ammonia (R00974, EC 3.5.4.1). Catalysed by cytosine/creatinine deaminase: BZ20_2356.
  Cytidine <=> Cytosine. Cytidine + Orthophosphate <=> Cytosine + alpha-D-Ribose 1-phosphate (R02296, EC 2.4.2.2). Catalysed by purine/pyrimidine-nucleoside phosphorylase: BZ20_1134.
  CMP <=> Cytidine. ATP + Cytidine <=> ADP + CMP (R00513, EC 2.7.1.48). Catalysed by uridine kinase: udk (BZ20_428).
  CMP <=> Cytidine. UTP + Cytidine <=> UDP + CMP (R00516). Catalysed by uridine kinase: udk.
  CMP <=> Cytidine. GTP + Cytidine <=> GDP + CMP (R00517, EC 2.7.1.48). Catalysed by uridine kinase: udk.
  CMP <=> Cytidine. dATP + Cytidine <=> dADP + CMP (R01548). Catalysed by uridine kinase: udk.
  CMP <=> Cytidine. dGTP + Cytidine <=> dGDP + CMP (R02091). Catalysed by uridine kinase: udk.
  CMP <=> Cytidine. dCTP + Cytidine <=> dCDP + CMP (R02371). Catalysed by uridine kinase: udk.
  CMP <=> Cytidine. dUTP + Cytidine <=> dUDP + CMP (R02372). Catalysed by uridine kinase: udk.
  CDP <=> CMP. ATP + CMP <=> ADP + CDP (R00512, EC 2.7.4.25). Catalysed by CMP/dCMP kinase: cmk (BZ20_560).
  dCTP <=> dCMP. dCTP + H2O <=> dCMP + Diphosphate (R01668, EC 3.6.1.65). Catalysed by (d)CTP diphosphatase: nudG.
  dCTP <=> dUTP. dCTP + H2O <=> dUTP + Ammonia (R02325, EC 3.5.4.13). Catalysed by dCTP deaminase: dcd (BZ20_427).
  dUDP <=> dUMP. ATP + dUMP <=> ADP + dUDP (R02098, EC 2.7.4.9). Catalysed by dTMP kinase: tmk.
  dUTP <=> UTP. UTP + Formate <=> dUTP + CO2 + H2O (R11635, EC 1.1.98.6). Catalysed by ribonucleoside-triphosphate reductase (formate): nrdD.
  CTP <=> dCTP. CTP + Formate <=> dCTP + CO2 + H2O (R11636, EC 1.1.98.6). Catalysed by ribonucleoside-triphosphate reductase (formate): nrdD.
  L-Serine <=> D-Serine (R00589, EC 5.1.1.10). Catalysed by amino-acid racemase: BZ20_3585; amino-acid racemase: alr.
  L-Serine <=> Dehydroalanine. L-Serine <=> Dehydroalanine + H2O (R00590, EC 4.3.1.17). Catalysed by L-serine dehydratase: BZ20_328.
  L-Serine <=> 5,10-Methylenetetrahydromethanopterin. L-Serine + 5,6,7,8-Tetrahydromethanopterin <=> 5,10-Methylenetetrahydromethanopterin + Glycine + H2O (R09099, EC 2.1.2.1). Catalysed by glycine hydroxymethyltransferase: BZ20_3341.
  Chitin <=> N-Acetyl-D-glucosamine. Chitin + H2O <=> N-Acetyl-D-glucosamine + Chitin (R01206, EC 3.2.1.14). Catalysed by chitinase: BZ20_2765.
  Chitin <=> Chitobiose. Chitin + H2O <=> Chitobiose + Chitin (R02334, EC 3.2.1.14). Catalysed by chitinase: BZ20_2765.
  Chitobiose <=> N-Acetyl-D-glucosamine. Chitobiose + H2O <=> 2 N-Acetyl-D-glucosamine (R00022, EC 3.2.1.52). Catalysed by beta-N-acetylhexosaminidase: nagZ (BZ20_3751); hexosaminidase: chb.
  Uroporphyrinogen I <=> Coproporphyrinogen I. Uroporphyrinogen I <=> Coproporphyrinogen I + 4 CO2 (R04972, EC 4.1.1.37). Catalysed by uroporphyrinogen decarboxylase: hemE.
  Heme <=> Heme O. Heme + H2O + trans,trans-Farnesyl diphosphate <=> Heme O + Diphosphate (R07411, EC 2.5.1.141). Catalysed by heme o synthase: cyoE (BZ20_1098).
  Hydroxyproline <=> L-1-Pyrroline-3-hydroxy-5-carboxylate. Hydroxyproline + NAD+ <=> L-1-Pyrroline-3-hydroxy-5-carboxylate + NADH + H+ (R03291, EC 1.5.1.2). Catalysed by pyrroline-5-carboxylate reductase: proC.
  Hydroxyproline <=> L-1-Pyrroline-3-hydroxy-5-carboxylate. Hydroxyproline + NADP+ <=> L-1-Pyrroline-3-hydroxy-5-carboxylate + NADPH + H+ (R03293, EC 1.5.1.2). Catalysed by pyrroline-5-carboxylate reductase: proC.
  alpha-D-Ribose 1-phosphate <=> D-Ribose 5-phosphate (R01057, EC 5.4.2.2, 5.4.2.7). Catalysed by phosphoglucomutase: pgm; phosphopentomutase: deoB (BZ20_1515).
  UMP <=> UTP. UTP + H2O <=> UMP + Diphosphate (R00662, EC 3.6.1.9, 3.6.1.-). Catalysed by nucleoside triphosphate diphosphatase: mazG; nucleoside triphosphate pyrophosphatase: maf; UTP pyrophosphatase: BZ20_2645.
  UMP <=> Uridine. UMP + H2O <=> Uridine + Orthophosphate (R00963, EC 3.1.3.5, 3.1.3.-). Catalysed by 5'-nucleotidase: BZ20_905; 5'/3'-nucleotidase: surE; pyrimidine 5'-nucleotidase: BZ20_4032; 5'-nucleotidase / UDP-sugar diphosphatase: BZ20_1026.
  UMP <=> Uracil. UMP + Diphosphate <=> Uracil + 5-Phospho-alpha-D-ribose 1-diphosphate (R00966, EC 2.4.2.9). Catalysed by uracil phosphoribosyltransferase: upp (BZ20_3413).
  UMP <=> Uridine. UTP + Uridine <=> UDP + UMP (R00967). Catalysed by uridine kinase: udk.
  UMP <=> Uridine. GTP + Uridine <=> GDP + UMP (R00968, EC 2.7.1.48). Catalysed by uridine kinase: udk.
  UMP <=> Uridine. ITP + Uridine <=> IDP + UMP (R00970). Catalysed by uridine kinase: udk.
  UMP <=> Uridine. dGTP + Uridine <=> dGDP + UMP (R01880). Catalysed by uridine kinase: udk.
  UMP <=> Uridine. dTTP + Uridine <=> dTDP + UMP (R02097). Catalysed by uridine kinase: udk.
  UMP <=> Uridine. dCTP + Uridine <=> dCDP + UMP (R02327). Catalysed by uridine kinase: udk.
  UMP <=> Uridine. dUTP + Uridine <=> dUDP + UMP (R02332). Catalysed by uridine kinase: udk.
  UMP <=> Uracil. UMP + H2O <=> Uracil + D-Ribose 5-phosphate (R12955, EC 3.2.2.10). Catalysed by pyrimidine/purine-5'-nucleotide nucleosidase: BZ20_3152.
  Riboflavin <=> FMN. FMN + H2O <=> Riboflavin + Orthophosphate (R00548, EC 3.1.3.102, 3.1.3.2). Catalysed by 4-phytase / acid phosphatase: appA (BZ20_3780); FMN hydrolase / 5-amino-6-(5-phospho-D-ribitylamino)uracil phosphatase: BZ20_1929.
  Thiamin diphosphate <=> Thiamin monophosphate. Thiamin diphosphate + H2O <=> Thiamin monophosphate + Orthophosphate (R00615, EC 3.6.1.-). Catalysed by ribosome biogenesis GTPase / thiamine phosphate phosphatase: rsgA.
  Thiamin diphosphate <=> Thiamin triphosphate. Thiamin diphosphate + ADP <=> Thiamin triphosphate + AMP (R11319, EC 2.7.4.3). Catalysed by adenylate kinase: adk.
  Inositol 1-phosphate <=> myo-Inositol. Inositol 1-phosphate + H2O <=> myo-Inositol + Orthophosphate (R01185, EC 3.1.3.25). Catalysed by myo-inositol-1(or 4)-monophosphatase: suhB.
  myo-Inositol <=> 2,4,6/3,5-Pentahydroxycyclohexanone. myo-Inositol + NAD+ <=> 2,4,6/3,5-Pentahydroxycyclohexanone + NADH + H+ (R01183, EC 1.1.1.18). Catalysed by myo-inositol 2-dehydrogenase / D-chiro-inositol 1-dehydrogenase: iolG (BZ20_953).
  2,4,6/3,5-Pentahydroxycyclohexanone <=> 3D-3,5/4-Trihydroxycyclohexane-1,2-dione. 2,4,6/3,5-Pentahydroxycyclohexanone <=> 3D-3,5/4-Trihydroxycyclohexane-1,2-dione + H2O (R02782, EC 4.2.1.44). Catalysed by inosose dehydratase: iolE (BZ20_948).
  3D-3,5/4-Trihydroxycyclohexane-1,2-dione <=> 5-Deoxy-D-glucuronate. 3D-3,5/4-Trihydroxycyclohexane-1,2-dione + H2O <=> 5-Deoxy-D-glucuronate (R08603, EC 3.7.1.22). Catalysed by 3D-(3,5/4)-trihydroxycyclohexane-1,2-dione acylhydrolase (decyclizing): iolD (BZ20_954).
  5-Deoxy-D-glucuronate <=> 2-Deoxy-5-keto-D-gluconic acid (R08503, EC 5.3.1.30). Catalysed by 5-deoxy-glucuronate isomerase: iolB (BZ20_947).
  Menaquinone <=> Menaquinol. Menaquinone + H+ + NADH <=> Menaquinol + NAD+ (R02964, EC 1.6.5.2). Catalysed by NAD(P)H dehydrogenase (quinone): wrbA (BZ20_246); NAD(P)H dehydrogenase (quinone): BZ20_3777.
  2-Polyprenyl-6-methoxyphenol <=> 2-Polyprenyl-6-methoxy-1,4-benzoquinone. 2-Polyprenyl-6-methoxyphenol + Oxygen <=> 2-Polyprenyl-6-methoxy-1,4-benzoquinone + H2O (R08773, EC 1.14.13.-). Catalysed by 2-octaprenyl-6-methoxyphenol hydroxylase: ubiH.
  2-Polyprenyl-6-methoxy-1,4-benzoquinone <=> 2-Polyprenyl-3-methyl-6-methoxy-1,4-benzoquinone. 2-Polyprenyl-6-methoxy-1,4-benzoquinone + S-Adenosyl-L-methionine <=> 2-Polyprenyl-3-methyl-6-methoxy-1,4-benzoquinone + S-Adenosyl-L-homocysteine (R08774). Catalysed by demethylmenaquinone methyltransferase / 2-methoxy-6-polyprenyl-1,4-benzoquinol methylase: ubiE.
  2-Polyprenyl-3-methyl-6-methoxy-1,4-benzoquinone <=> 2-Polyprenyl-3-methyl-5-hydroxy-6-methoxy-1,4-benzoquinone. 2-Polyprenyl-3-methyl-6-methoxy-1,4-benzoquinone + Reduced acceptor + Oxygen <=> 2-Polyprenyl-3-methyl-5-hydroxy-6-methoxy-1,4-benzoquinone + Acceptor + H2O (R08775, EC 1.14.13.-). Catalysed by 3-demethoxyubiquinol 3-hydroxylase: BZ20_913.
  Links Ubiquinol and Ubiquinone. 2 Ubiquinol + Oxygen + 4 H+ <=> 2 Ubiquinone + 2 H2O + 4 H+ (R11325, EC 7.1.1.7). Catalysed by cytochrome bd ubiquinol oxidase subunit I: cydA (BZ20_850); cytochrome bd ubiquinol oxidase subunit II: cydB (BZ20_849).
  Links Ubiquinol and Ubiquinone. 2 Ubiquinol + Oxygen + 8 H+ <=> 2 Ubiquinone + 2 H2O + 8 H+ (R11335, EC 7.1.1.3). Catalysed by cytochrome o ubiquinol oxidase subunit II: cyoA (BZ20_1094); cytochrome o ubiquinol oxidase subunit I: cyoB (BZ20_1095).
  meso-2,6-Diaminoheptanedioate <=> UDP-N-acetylmuramoyl-L-alanyl-gamma-D-glutamyl-meso-2,6-diaminopimelate. ATP + UDP-N-acetylmuramoyl-L-alanyl-D-glutamate + meso-2,6-Diaminoheptanedioate <=> ADP + Orthophosphate + UDP-N-acetylmuramoyl-L-alanyl-gamma-D-glutamyl-meso-2,6-diaminopimelate (R02788, EC 6.3.2.13). Catalysed by UDP-N-acetylmuramoyl-L-alanyl-D-glutamate--2,6-diaminopimelate ligase: murE (BZ20_1413).
  UDP-N-acetylmuramoyl-L-alanyl-gamma-D-glutamyl-meso-2,6-diaminopimelate <=> UDP-N-acetylmuramoyl-L-alanyl-D-glutamyl-6-carboxy-L-lysyl-D-alanyl-D-alanine. ATP + UDP-N-acetylmuramoyl-L-alanyl-gamma-D-glutamyl-meso-2,6-diaminopimelate + D-Alanyl-D-alanine <=> ADP + Orthophosphate + UDP-N-acetylmuramoyl-L-alanyl-D-glutamyl-6-carboxy-L-lysyl-D-alanyl-D-alanine (R04617, EC 6.3.2.10). Catalysed by UDP-N-acetylmuramoyl-tripeptide--D-alanyl-D-alanine ligase: murF (BZ20_1412).
  UDP-N-acetylmuramoyl-L-alanyl-D-glutamyl-6-carboxy-L-lysyl-D-alanyl-D-alanine <=> Undecaprenyl-diphospho-N-acetylmuramoyl-L-alanyl-D-glutamyl-meso-2,6-diaminopimeloyl-D-alanyl-D-alanine. UDP-N-acetylmuramoyl-L-alanyl-D-glutamyl-6-carboxy-L-lysyl-D-alanyl-D-alanine + di-trans,poly-cis-Undecaprenyl phosphate <=> UMP + Undecaprenyl-diphospho-N-acetylmuramoyl-L-alanyl-D-glutamyl-meso-2,6-diaminopimeloyl-D-alanyl-D-alanine (R05630, EC 2.7.8.13). Catalysed by phospho-N-acetylmuramoyl-pentapeptide-transferase: mraY (BZ20_1411).
  Undecaprenyl-diphospho-N-acetylmuramoyl-L-alanyl-D-glutamyl-meso-2,6-diaminopimeloyl-D-alanyl-D-alanine <=> Undecaprenyl-diphospho-N-acetylmuramoyl-(N-acetylglucosamine)-L-alanyl-D-glutamyl-meso-2,6-diaminopimeloyl-D-alanyl-D-alanine. Undecaprenyl-diphospho-N-acetylmuramoyl-L-alanyl-D-glutamyl-meso-2,6-diaminopimeloyl-D-alanyl-D-alanine + UDP-N-acetyl-alpha-D-glucosamine <=> Undecaprenyl-diphospho-N-acetylmuramoyl-(N-acetylglucosamine)-L-alanyl-D-glutamyl-meso-2,6-diaminopimeloyl-D-alanyl-D-alanine + UDP (R05032, EC 2.4.1.227). Catalysed by UDP-N-acetylglucosamine--N-acetylmuramyl-(pentapeptide) pyrophosphoryl-undecaprenol N-acetylglucosamine transferase: murG (BZ20_1408).
  UDP-glucose <=> D-Glucose 1-phosphate. UDP-glucose + H2O <=> UMP + D-Glucose 1-phosphate (R00287, EC 3.6.1.9). Catalysed by nucleoside triphosphate diphosphatase: mazG.
  Sucrose <=> D-Glucose + D-Fructose. Sucrose + H2O <=> D-Fructose + D-Glucose (R00801, EC 3.2.1.20). Catalysed by alpha-glucosidase: BZ20_1124, BZ20_3070.
  alpha,alpha'-Trehalose 6-phosphate <=> D-Glucose. H2O + alpha,alpha'-Trehalose 6-phosphate <=> D-Glucose + D-Glucose 6-phosphate (R00837, EC 3.2.1.93). Catalysed by trehalose-6-phosphate hydrolase: treC (BZ20_2579).
  Cellobiose <=> D-Glucose. Cellobiose + H2O <=> 2 D-Glucose (R00306, EC 3.2.1.21). Catalysed by beta-glucosidase: BZ20_2675, bglB.
  Cellodextrin <=> Cellobiose. Cellodextrin + (n-2) H2O <=> (n-2) D-Glucose + Cellobiose (R02887, EC 3.2.1.21). Catalysed by beta-glucosidase: BZ20_2675, bglB.
  beta-D-Glucoside <=> D-Glucose. beta-D-Glucoside + H2O <=> D-Glucose + ROH (R03527, EC 3.2.1.21). Catalysed by beta-glucosidase: BZ20_2675, bglB.
  3-Dehydro-L-gulonate <=> 3-Dehydro-L-gulonate 6-phosphate. 3-Dehydro-L-gulonate + ATP <=> 3-Dehydro-L-gulonate 6-phosphate + ADP (R07127, EC 2.7.1.53). Catalysed by L-xylulokinase: lyx (BZ20_1261).
  L-Xylulose <=> L-Xylulose 5-phosphate. ATP + L-Xylulose <=> ADP + L-Xylulose 5-phosphate (R01901, EC 2.7.1.53). Catalysed by L-xylulokinase: lyx.
  L-Xylulose <=> L-Xylulose 1-phosphate. ATP + L-Xylulose <=> ADP + L-Xylulose 1-phosphate (R01902, EC 2.7.1.5). Catalysed by rhamnulokinase: rhaB (BZ20_1727).
  L-Xylulose 1-phosphate <=> Glycolaldehyde. L-Xylulose 1-phosphate <=> Glycerone phosphate + Glycolaldehyde (R01785, EC 4.1.2.19). Catalysed by rhamnulose-1-phosphate aldolase: rhaD (BZ20_1729).
  L-Arabinose <=> L-Ribulose (R01761, EC 5.3.1.4). Catalysed by L-arabinose isomerase: BZ20_4077.
  O-Succinyl-L-homoserine <=> 2-Oxobutanoate. O-Succinyl-L-homoserine + H2O <=> 2-Oxobutanoate + Succinate + Ammonia (R00999, EC 2.5.1.48). Catalysed by cystathionine gamma-synthase: metB.
  O-Succinyl-L-homoserine <=> L-Homocysteine. O-Succinyl-L-homoserine + Hydrogen sulfide <=> L-Homocysteine + Succinate (R01288, EC 2.5.1.48). Catalysed by cystathionine gamma-synthase: metB.
  3-Hydroxyanthranilate <=> Cinnavalininate. 2 3-Hydroxyanthranilate + 4 Oxygen <=> Cinnavalininate + 2 Superoxide + 2 Hydrogen peroxide + 2 H+ (R02670, EC 1.11.1.21, 1.11.1.6). Catalysed by catalase: katA (BZ20_742); catalase-peroxidase: katG.
  Nicotinate D-ribonucleotide <=> Nicotinate. Nicotinate D-ribonucleotide + Diphosphate + ADP + Orthophosphate <=> Nicotinate + 5-Phospho-alpha-D-ribose 1-diphosphate + ATP + H2O + H+ (R01724, EC 6.3.4.21). Catalysed by nicotinate phosphoribosyltransferase: pncB (BZ20_535).
  Nicotinate <=> Nicotinamide. Nicotinamide + H2O <=> Nicotinate + Ammonia (R01268, EC 3.5.1.19). Catalysed by nicotinamidase/pyrazinamidase: BZ20_24.
